Riboflavin metabolism in Neisseria meningitidis M7124
Subsystem of 1095685.4 (emmamglass/PATHGENN), a genome-scale metabolic model of Neisseria meningitidis M7124. It holds 9 reactions and 8 genes.
The model file names no subsystems; reactions are grouped by the subsystem or pathway that their identifiers have in BiGG, VMH, KEGG or MetaCyc, so a group may be only a fragment of its pathway.
Identifiers like nme:NMB1254 are KEGG genes, often of other species, which seem to stand in for this genome's matching genes.

- 3 H2O + GTP → 2,5-Diamino-6-(5'-phosphoribosylamino)-4-pyrimidineone + PPi + Formate + 3 H+ in the cytosol. GTP 7,8-8,9-dihydrolase (diphosphate-forming) (EC 3.5.4.25), encoded by nme:NMB1254 or nmc:NMC1157.
- H2O + H+ + 2,5-Diamino-6-(5'-phosphoribosylamino)-4-pyrimidineone → 5-Amino-6--5-phosphoribosylaminouracil + NH3 in the cytosol. 2,5-Diamino-6-hydroxy-4-(5-phosphoribosylamino)-pyrimidine 2-aminohydrolase (EC 3.5.4.26), encoded by nmc:NMC0403.
- 5-Amino-6--5-phosphoribitylaminouracil + NADP ⇌ NADPH + H+ + 5-Amino-6--5-phosphoribosylaminouracil in the cytosol. 5-Amino-6-(5-Phosphoribitylamino)Uracil:Nadp+ 1'-Oxidoreductase (EC 1.1.1.193), encoded by nmc:NMC0403.
- D-Ribulose5-phosphate → 3-4-dihydroxy-2-butanone4-phosphate + Formate + H+ in the cytosol. 3,4-Dihydroxy-2-butanone 4-phosphate synthase (EC 4.1.99.12), encoded by nmc:NMC1157.
- 4--1-D-Ribitylamino-5-aminouracil + 3-4-dihydroxy-2-butanone4-phosphate → 2 H2O + Phosphate + H+ + 6-7-Dimethyl-8--1-D-ribityllumazine in the cytosol. 5-amino-6-(D-ribitylamino)uracil butanedionetransferase (EC 2.5.1.78), encoded by nmp:NMBB_0766.
- 2 6-7-Dimethyl-8--1-D-ribityllumazine + H+ → Riboflavin + 4--1-D-Ribitylamino-5-aminouracil in the cytosol. 6,7-Dimethyl-8-(1-D-ribityl)lumazine:6,7-dimethyl-8-(1-D-ribityl) (EC 2.5.1.9), encoded by nmc:NMC1148.
- ATP + Riboflavin ⇌ ADP + FMN in the cytosol. ATP:riboflavin 5'-phosphotransferase (EC 2.7.1.26), encoded by nmc:NMC0382 or sbr:SY1_23010.
- ATP + FMN → PPi + FAD in the cytosol. ATP:FMN adenylyltransferase (EC 2.7.7.2), encoded by nmc:NMC0382 or sbr:SY1_23010.
- H2O + 5-Amino-6--5-phosphoribitylaminouracil → Phosphate + 4--1-D-Ribitylamino-5-aminouracil in the cytosol. 5-amino-6-(5-phosphoribitylamino)uracil phosphatase (EC 3.1.3.-, 3.1.3.104), encoded by pnp:IJ22_02920.

Genes: nmc:NMC1148, nme:NMB1254, nmc:NMC1157, nmc:NMC0403, nmp:NMBB_0766, nmc:NMC0382, sbr:SY1_23010, pnp:IJ22_02920